One subsystem of Path2Models BMID000000140858, a genome-scale metabolic model of Schizosaccharomyces pombe (strain 972 / ATCC 24843): 1 reaction and 2 genes.
The model assigns no subsystems; reactions are grouped by the KEGG pathway of their KEGG reaction, so a group may be only a fragment of its pathway. Arrows are two-way because the pipeline did not curate directions.

1. ATP:D-glucose 6-phosphotransferase, EC 2.7.1.1, 2.7.1.2
   H(+) + beta-D-glucose 6-phosphate(2-) + ADP <-> ATP + D-glucopyranose  (intracellular)
   Genes: hxk1 or hxk2
   KEGG R00299

Subsystem: Butirosin and neomycin biosynthesis